One subsystem of Lactobacillus plantarum subsp. plantarum P-8 (Tjmoutinho/Lactobacillus), a genome-scale metabolic model of Lactiplantibacillus plantarum subsp. plantarum: 3 reactions and 1 gene.
The model file names no subsystems; reactions are grouped by the subsystem or pathway that their identifiers have in BiGG, VMH, KEGG or MetaCyc, so a group may be only a fragment of its pathway.

1. rxn07312, EC 2.1.1.41
   S-Adenosyl-L-methionine + Cycloartenol <=> S-Adenosyl-homocysteine + H+ + 24-Methylenecycloartanol  (cytosol)
   Genes: 767468__SBML_DOT0SBML_DOT__peg_._1452

2. S-Adenosyl-L-methionine:zymosterol C-methyltransferase, EC 2.1.1.41
   S-Adenosyl-L-methionine + Zymosterol <=> S-Adenosyl-homocysteine + H+ + Fecosterol  (cytosol)
   Genes: 767468__SBML_DOT0SBML_DOT__peg_._1452

3. (S)-2,3-Epoxysqualene mutase (cyclizing, lanosterol-forming), EC 5.4.99.7
   Lanosterol => Squalene 2,3-oxide  (cytosol)

Subsystem: Steroid biosynthesis